Cardiolipin Biosynthesis CL(i-14:0/i-16:0/i-16:0/23:0) (SMP0447807)

Organism: Homo sapiens
Category: Metabolite Pathway / Metabolic

Description:
Cardiolipin (CL) is an important component of the inner mitochondrial membrane where it constitutes about 20% of the total lipid composition. It is essential for the optimal function of numerous enzymes that are involved in mitochondrial energy metabolism (Wikipedia). Cardiolipin biosynthesis occurs mainly in the mitochondria, but there also exists an alternative synthesis route for CDP-diacylglycerol that takes place in the endoplasmic reticulum. This second route may supplement this pathway. All membrane-localized enzymes are coloured dark green in the image. First, dihydroxyacetone phosphate (or glycerone phosphate) from glycolysis is used by the cytosolic enzyme glycerol-3-phosphate dehydrogenase [NAD(+)] to synthesize sn-glycerol 3-phosphate. Second, the mitochondrial outer membrane enzyme glycerol-3-phosphate acyltransferase esterifies an acyl-group to the sn-1 position of sn-glycerol 3-phosphate to form 1-acyl-sn-glycerol 3-phosphate (lysophosphatidic acid or LPA). Third, the enzyme 1-acyl-sn-glycerol-3-phosphate acyltransferase converts LPA into phosphatidic acid (PA or 1,2-diacyl-sn-glycerol 3-phosphate) by esterifying an acyl-group to the sn-2 position of the glycerol backbone. PA is then transferred to the inner mitochondrial membrane to continue cardiolipin synthesis. Fourth, magnesium-dependent phosphatidate cytidylyltransferase catalyzes the conversion of PA into CDP-diacylglycerol. Fifth, CDP-diacylglycerol--glycerol-3-phosphate 3-phosphatidyltransferase synthesizes phosphatidylglycerophosphate (PGP). Sixth, phosphatidylglycerophosphatase and protein-tyrosine phosphatase dephosphorylates PGP to form phosphatidylglycerol (PG). Last, cardiolipin synthase catalyzes the synthesis of cardiolipin by transferring a phosphatidyl group from a second CDP-diacylglycerol to PG. It requires a divalent metal cation cofactor.

References:
PMID 16678169, PMID 21173190, PMID 22409430, PMID 18238778, PMID 16460752, PMID 24549054, PMID 7772607, PMID 14702039, PMID 17974005